Reactions with no subsystem in Yersinia enterocolitica subsp palearctica 647 5307
Subsystem of AGORA2 Yersinia enterocolitica subsp palearctica 647 5307, a genome-scale metabolic model of Yersinia enterocolitica subsp palearctica 647 5307, version 2.01. It holds 31 reactions and 17 genes.

reaction | equation | compartment | EC | gene rule | PMID
ATPS4pp: ATP synthase (four protons for one ATP), periplasmatic | ADP [cytosol] + 4 H+ [periplasm] + phosphate [cytosol] → ATP [cytosol] + H2O [cytosol] + 3 H+ [cytosol] | several | - | - | -
CYTBDpp: cytochrome oxidase bd (ubiquinol-8: 2 protons), periplasmatic | 2 H+ [cytosol] + 0.5 O2 [cytosol] + Ubiquinol-8 [cytosol] → H2O [cytosol] + 2 H+ [periplasm] + Ubiquinone-8 [cytosol] | several | - | - | -
FDH2pp: formate dehydrogenase (quinone-8: 2 protons), periplasmatic | Formate [cytosol] + 3 H+ [cytosol] + Ubiquinone-8 [cytosol] → CO2 [cytosol] + 2 H+ [periplasm] + Ubiquinol-8 [cytosol] | several | - | - | -
FE2DH: Fe2 NAD oxidoreductase | 2 Fe2+ + H+ + NAD+ ⇌ 2 Fe3+ + NADH | cytosol | - | YEPA_RS15270 | -
bio1 | 0.0030965 10-Formyltetrahydrofolate + 0.0030965 2-Demethylmenaquinone 8 + 0.0030965 5-Methyltetrahydrofolate + 0.0030965 acyl carrier protein + 0.025011 Peptidoglycan polymer (n subunits) + 0.0030965 Adenosylcobalamin + 0.42793 L-alanine + 0.0030965 S-Adenosyl-L-methionine + 0.2467 L-arginine + 0.20083 L-asparagine + 0.20083 L-aspartate + 40.1102 ATP + 0.0030965 calcium(2+) + 0.0030965 Chloride + 0.010648 cardiolipin (tetraoctadecanoyl, n-C18:0) + 0.010648 cardiolipin (14-methyl-hexadecanoyl, anteiso-C17) + 0.010648 cardiolipin (15-methyl-hexadecanoyl, iso-C17) + 0.0030965 CoA + 0.0030965 Co2+ + 0.025011 core oligosaccharide lipid A + 0.084104 CTP + 0.0030965 Cu2+ + 0.076147 L-cysteine + 0.016534 dATP + 0.015508 dCTP + 0.015508 dGTP + DNA replication + 0.02504 dTDP-L-rhamnose + 0.016534 dTTP + 0.0030965 FAD + 0.0030965 Fe2+ + 0.0030965 Fe3+ + 0.21909 L-glutamine + 0.21909 L-glutamate + 0.50987 Glycine + 0.0030965 Reduced glutathione + 0.13541 GTP + 35.5403 H2O + 0.079264 L-histidine + 0.2418 L-isoleucine + 0.0030965 potassium + 0.02504 KDO(2)-lipid IV(A) with laurate + 0.37539 L-leucine + 0.28544 L-lysine + 0.1278 L-methionine + 0.0030965 magnesium + 0.0030965 Mn2+ + 0.0030965 Menaquinone 8 + 0.0030965 NAD+ + 0.0030965 NADP+ + 0.010648 phosphatidylethanolamine (dioctadecanoyl, n-C18:0) + 0.010648 Phosphatidylethanolamine (14-methyl-hexadecanoyl, anteiso-C17) + 0.010648 Phosphatidylethanolamine (15-methyl-hexadecanoyl, iso-C17) + 0.010648 Phosphatidylglycerol (dioctadecanoyl, n-C18:0) + 0.010648 Phosphatidylglycerol (14-methyl-hexadecanoyl, anteiso-C17) + 0.010648 Phosphatidylglycerol (15-methyl-hexadecanoyl, iso-C17) + 0.15452 L-phenylalanine + 0.0030965 Protoheme + 0.18435 L-proline + Protein biosynthesis + 0.0030965 Putrescine + 0.0030965 Pyridoxal 5-phosphate + 0.0030965 Ubiquinone-8 + 0.0030965 Riboflavin + RNA transcription + 0.17946 L-serine + 0.0030965 Siroheme + 0.0030965 sulfate + 0.0030965 Spermidine + 0.0030965 5,6,7,8-Tetrahydrofolate + 0.0030965 Thiamine diphosphate + 0.21107 L-threonine + 0.047202 L-tryptophan + 0.12068 L-tyrosine + 0.025011 Undecaprenyl diphosphate + 0.090832 UTP + 0.35223 L-valine + 0.0030965 Zinc → 0.025011 Peptidoglycan polymer (n-1 subunits) + 40 ADP + 0.0030965 apoprotein + Produced biomass + 0.0030965 Cobinamide + 0.0030965 5,6-Dimethylbenzimidazole + 40 H+ + 39.9969 phosphate + 0.4846 Diphosphate | cytosol | - | - | -
FLVRx: flavin reductase (NAD) | H+ + NADH + Riboflavin → NAD+ + Reduced riboflavin | cytosol | 1.5.1.36, 1.5.1.41 | YEPA_RS16460 | -
FRDO: frdo | Reduced ferredoxin + NADP+ → Oxidized ferredoxin + H+ + NADPH | cytosol | 1.18.1.2 | YEPA_RS00985 or WP_005165346.1 | -
HYD1pp: hydrogenase (ubiquinone-8: 2 protons), periplasmatic | Hydrogen [cytosol] + 2 H+ [cytosol] + Ubiquinone-8 [cytosol] → 2 H+ [periplasm] + Ubiquinol-8 [cytosol] | several | - | - | -
NADH5: NADH dehydrogenase (ubiquinone-8 ) | H+ + NADH + Ubiquinone-8 → NAD+ + Ubiquinol-8 | cytosol | 1.6.5.3 | WP_005157707.1 or WP_005157996.1 or YEPA_RS13765 or WP_005162307.1 | -
NADH6pp: NADH dehydrogenase (ubiquinone-8 & 3.5 protons), periplasmatic | 4.5 H+ [cytosol] + NADH [cytosol] + Ubiquinone-8 [cytosol] → 3.5 H+ [periplasm] + NAD+ [cytosol] + Ubiquinol-8 [cytosol] | several | - | - | -
NO3rPuqpp: Respiratory nitrate reductase, periplasmic (Ubiquinol), periplasmatic | Nitrate [periplasm] + Ubiquinol-8 [cytosol] → H2O [periplasm] + Nitrite [periplasm] + Ubiquinone-8 [cytosol] | several | - | - | -
NO2rPmqpp: Ammonia-forming cytochrome c nitrite reductase, periplasmic (Menaquinol), periplasmatic | 2 H+ [periplasm] + 3 Menaquinol 8 [cytosol] + Nitrite [periplasm] → 2 H2O [periplasm] + 3 Menaquinone 8 [cytosol] + Ammonium [periplasm] | several | - | - | -
HYD2pp: Hydrogenase (menaquinone8: 2 protons), periplasmatic | Hydrogen [cytosol] + 2 H+ [cytosol] + Menaquinone 8 [cytosol] → 2 H+ [periplasm] + Menaquinol 8 [cytosol] | several | - | - | -
CYOmqpp: Cytochrome oxidase, proton pump (Menaquinol), periplasmatic | 4 H+ [cytosol] + Menaquinol 8 [cytosol] + 0.5 O2 [cytosol] → H2O [cytosol] + 4 H+ [periplasm] + Menaquinone 8 [cytosol] | several | - | - | -
NADH10: NADH dehydrogenase (menaquinone-8 & 0 protons) | H+ + Menaquinone 8 + NADH → Menaquinol 8 + NAD+ | cytosol | 1.6.5.3 | WP_005162307.1 or YEPA_RS13765 or WP_005157996.1 or WP_005157707.1 | -
CYTBD2pp: cytochrome oxidase bd (menaquinol-8: 2 protons), periplasmatic | 2 H+ [cytosol] + Menaquinol 8 [cytosol] + 0.5 O2 [cytosol] → H2O [cytosol] + 2 H+ [periplasm] + Menaquinone 8 [cytosol] | several | - | - | -
DMSOR1: Dimethyl sulfoxide reductase (Menaquinol 8) | Dimethyl sulfoxide + Menaquinol 8 → Dimethyl sulfide + H2O + Menaquinone 8 | cytosol | 1.8.5.3 | YEPA_RS17640 and YEPA_RS17630 and YEPA_RS17635 | -
DMSORmqpp: Dimethyl sulfoxide reductase (Menaquinol), periplasmatic | Dimethyl sulfoxide [periplasm] + Menaquinol 8 [cytosol] → Dimethyl sulfide [periplasm] + H2O [periplasm] + Menaquinone 8 [cytosol] | several | - | - | -
NO3rPmqpp: Respiratory nitrate reductase, periplasmic (Menaquinol), periplasmatic | Menaquinol 8 [cytosol] + Nitrate [periplasm] → H2O [periplasm] + Menaquinone 8 [cytosol] + Nitrite [periplasm] | several | - | - | -
NO2rPuqpp: Ammonia-forming cytochrome c nitrite reductase, periplasmic (Ubiquinol), periplasmatic | 2 H+ [periplasm] + Nitrite [periplasm] + 3 Ubiquinol-8 [cytosol] → 2 H2O [periplasm] + Ammonium [periplasm] + 3 Ubiquinone-8 [cytosol] | several | - | - | -
TMAOR1: Trimethylamine N-oxide reductase (menaquinol 8) | H+ + Menaquinol 8 + Trimethylamine N-oxide → H2O + Menaquinone 8 + trimethylamine | cytosol | 1.6.6.9 | YEPA_RS17640 and YEPA_RS17635 and YEPA_RS17630 | -
TMAOR1epp: Trimethylamine N-oxide reductase menaquinol 8 (extracellular) irreversible, periplasmatic | H+ [periplasm] + Menaquinol 8 [cytosol] + Trimethylamine N-oxide [periplasm] → H2O [periplasm] + Menaquinone 8 [cytosol] + trimethylamine [periplasm] | several | - | - | -
TMAOR2epp: Trimethylamine N-oxide reductase demethylmenaquinol 8 (extracellular), periplasmatic | 2-Demethylmenaquinol 8 [cytosol] + H+ [periplasm] + Trimethylamine N-oxide [periplasm] ⇌ 2-Demethylmenaquinone 8 [cytosol] + H2O [periplasm] + trimethylamine [periplasm] | several | - | - | -
HYD3: Hydrogenase (Demethylmenaquinone-8: 2 protons) | 2-Demethylmenaquinone 8 + Hydrogen → 2-Demethylmenaquinol 8 | cytosol | 1.12.99.6 | YEPA_RS18485 and YEPA_RS18470 | -
DMSOR2: Dimethyl sulfoxide reductase (Demethylmenaquinol 8) | 2-Demethylmenaquinol 8 + Dimethyl sulfoxide → 2-Demethylmenaquinone 8 + Dimethyl sulfide + H2O | cytosol | 1.8.5.3 | YEPA_RS17640 and YEPA_RS17635 and YEPA_RS17630 | -
NADH9: NADH dehydrogenase (demethylmenaquinone-8 & 0 protons) | 2-Demethylmenaquinone 8 + H+ + NADH → 2-Demethylmenaquinol 8 + NAD+ | cytosol | 1.6.5.3 | WP_005157707.1 or WP_005157996.1 or YEPA_RS13765 or WP_005162307.1 | -
DMSORdmqpp: Dimethyl sulfoxide reductase (2-demethylmenaquinone), periplasmatic | 2-Demethylmenaquinol 8 [cytosol] + Dimethyl sulfoxide [periplasm] → 2-Demethylmenaquinone 8 [cytosol] + Dimethyl sulfide [periplasm] + H2O [periplasm] | several | - | - | -
TMAOR2: Trimethylamine N-oxide reductase (demethylmenaquinol 8) | 2-Demethylmenaquinol 8 + H+ + Trimethylamine N-oxide → 2-Demethylmenaquinone 8 + H2O + trimethylamine | cytosol | 1.6.6.9 | YEPA_RS17630 and YEPA_RS17635 and YEPA_RS17640 | -
NTRIR5: Cytochrome c nitrite reductase | 6 Ferricytochrome c + 2 H2O + Ammonium ⇌ 6 Ferrocytochrome C + 8 H+ + Nitrite | cytosol | 1.7.2.2 | YEPA_RS04630 or YEPA_RS20635 | -
NTRIR2x: nitrite Reductase (NADH) | 5 H+ + 3 NADH + Nitrite → 2 H2O + 3 NAD+ + Ammonium | cytosol | 1.7.1.15 | 940288.3.2087_51.peg or 940288.3.2088_49.peg | -
NTRIR2y: Nitrite reductase (NADP) | 5 H+ + 3 NADPH + Nitrite → 2 H2O + 3 NADP+ + Ammonium | cytosol | 1.7.1.4 | 940288.3.2087_51.peg or 940288.3.2088_49.peg | -

Genes: YEPA_RS17640, YEPA_RS17630, YEPA_RS17635, YEPA_RS15270, YEPA_RS16460, YEPA_RS00985, WP_005165346.1, YEPA_RS18485, YEPA_RS18470, WP_005162307.1, YEPA_RS13765, WP_005157996.1, WP_005157707.1, 940288.3.2087_51.peg, 940288.3.2088_49.peg, YEPA_RS04630, YEPA_RS20635